A KEGG organism pathway
Organism: Rippkaea orientalis PCC 8802 (Prokaryotes > Bacteria > Cyanobacteriota > Rippkaea)
Projected from a reference pathway through KEGG orthologs, so not all of it need apply to this organism.

Reaction sequence 1
1. L-Serine <=> O-Acetyl-L-serine. L-Serine + Acetyl-CoA <=> O-Acetyl-L-serine + CoA (R00586, EC 2.3.1.30). Catalysed by serine O-acetyltransferase: Cyan8802_4354, Cyan8802_1165, Cyan8802_1807.
2. O-Acetyl-L-serine + Hydrogen sulfide => L-Cysteine. O-Acetyl-L-serine + Hydrogen sulfide <=> L-Cysteine + Acetate (R00897, EC 2.5.1.47). Catalysed by cysteine synthase: Cyan8802_2138, Cyan8802_0444.

Reaction sequence 2 (genes listed for only part of it)
1. L-Methionine => S-Adenosyl-L-methionine. Orthophosphate + Diphosphate + S-Adenosyl-L-methionine <=> ATP + L-Methionine + H2O (R00177, EC 2.5.1.6). Catalysed by S-adenosylmethionine synthetase: Cyan8802_1858, Cyan8802_3115.
2. S-Adenosyl-L-methionine => S-Adenosylmethioninamine. S-Adenosyl-L-methionine + H+ <=> S-Adenosylmethioninamine + CO2 (R00178, EC 4.1.1.50). Catalysed by S-adenosylmethionine decarboxylase: Cyan8802_1030.
3. S-Adenosylmethioninamine => 5'-Methylthioadenosine. S-Adenosylmethioninamine + Putrescine <=> 5'-Methylthioadenosine + Spermidine (R01920, EC 2.5.1.16). Catalysed by spermidine synthase: Cyan8802_2046.
4. 5'-Methylthioadenosine => 5-Methylthio-D-ribose. Reaction R01401. No gene is listed for this step.
5. 5-Methylthio-D-ribose => S-Methyl-5-thio-D-ribose 1-phosphate. Reaction R04143. No gene is listed for this step.
* Alternative to steps 4-5: 5'-Methylthioadenosine => S-Methyl-5-thio-D-ribose 1-phosphate. 5'-Methylthioadenosine + Orthophosphate <=> Adenine + S-Methyl-5-thio-D-ribose 1-phosphate (R01402, EC 2.4.2.28). Catalysed by 5'-methylthioadenosine phosphorylase: Cyan8802_4047; purine-nucleoside/S-methyl-5'-thioadenosine phosphorylase / adenosine deaminase: Cyan8802_3333.
6. S-Methyl-5-thio-D-ribose 1-phosphate <=> S-Methyl-5-thio-D-ribulose 1-phosphate (R04420, EC 5.3.1.23). Catalysed by methylthioribose-1-phosphate isomerase: Cyan8802_2717.
7. S-Methyl-5-thio-D-ribulose 1-phosphate => 2,3-Diketo-5-methylthiopentyl-1-phosphate. S-Methyl-5-thio-D-ribulose 1-phosphate <=> 2,3-Diketo-5-methylthiopentyl-1-phosphate + H2O (R07392, EC 4.2.1.109). Catalysed by methylthioribulose-1-phosphate dehydratase: Cyan8802_1603.
8. 2,3-Diketo-5-methylthiopentyl-1-phosphate <=> 2-Hydroxy-3-keto-5-methylthiopentenyl-1-phosphate (R07393, EC 5.3.2.5). Catalysed by 2,3-diketo-5-methylthiopentyl-1-phosphate enolase: Cyan8802_2096.
9. 2-Hydroxy-3-keto-5-methylthiopentenyl-1-phosphate => 1,2-Dihydroxy-5-(methylthio)pent-1-en-3-one. 2-Hydroxy-3-keto-5-methylthiopentenyl-1-phosphate + H2O <=> 1,2-Dihydroxy-5-(methylthio)pent-1-en-3-one + Orthophosphate (R07394, EC 3.1.3.87). Catalysed by 2-hydroxy-3-keto-5-methylthiopentenyl-1-phosphate phosphatase: Cyan8802_1601.
10. 1,2-Dihydroxy-5-(methylthio)pent-1-en-3-one => 4-Methylthio-2-oxobutanoic acid. 1,2-Dihydroxy-5-(methylthio)pent-1-en-3-one + Oxygen <=> 4-Methylthio-2-oxobutanoic acid + Formate (R07364, EC 1.13.11.54). Catalysed by 1,2-dihydroxy-3-keto-5-methylthiopentene dioxygenase: Cyan8802_1176.
11. 4-Methylthio-2-oxobutanoic acid => L-Methionine. Reaction R07396 or R12507. No gene is listed for this step.

Reaction sequence 3 (genes listed for only part of it)
1. L-Aspartate => 4-Phospho-L-aspartate. ATP + L-Aspartate <=> ADP + 4-Phospho-L-aspartate (R00480, EC 2.7.2.4). Catalysed by aspartate kinase: Cyan8802_1175.
2. 4-Phospho-L-aspartate => L-Aspartate 4-semialdehyde. L-Aspartate 4-semialdehyde + Orthophosphate + NADP+ <=> 4-Phospho-L-aspartate + NADPH + H+ (R02291, EC 1.2.1.11). Catalysed by aspartate-semialdehyde dehydrogenase: Cyan8802_3170.
3. L-Aspartate 4-semialdehyde <=> L-Homoserine. L-Homoserine + NAD+ <=> L-Aspartate 4-semialdehyde + NADH + H+ (R01773, EC 1.1.1.3). Catalysed by homoserine dehydrogenase: Cyan8802_0827. Alternatively: L-Homoserine + NADP+ <=> L-Aspartate 4-semialdehyde + NADPH + H+ (R01775, EC 1.1.1.3). Catalysed by homoserine dehydrogenase: Cyan8802_0827.
4. L-Homoserine <=> O-Succinyl-L-homoserine. Reaction R01777. No gene is listed for this step.
5. O-Succinyl-L-homoserine => L-Cystathionine. Reaction R03260. No gene is listed for this step.
6. From the product of step 3: L-Homoserine => O-Phospho-L-homoserine. ATP + L-Homoserine <=> ADP + O-Phospho-L-homoserine (R01771, EC 2.7.1.39). Catalysed by homoserine kinase: Cyan8802_1897.
7. O-Phospho-L-homoserine => L-Cystathionine. Reaction R13363. No gene is listed for this step.
8. L-Cystathionine => L-Homocysteine. Reaction R01286. No gene is listed for this step.
9. L-Homocysteine => L-Methionine. 5-Methyltetrahydrofolate + L-Homocysteine <=> Tetrahydrofolate + L-Methionine (R00946, EC 2.1.1.13). Catalysed by 5-methyltetrahydrofolate--homocysteine methyltransferase: Cyan8802_3611.

Reaction sequence 4 (genes listed for only part of it)
1. L-Methionine => S-Adenosyl-L-methionine. Reaction R00177 (Cyan8802_1858, Cyan8802_3115), as in step 1 of reaction sequence 2.
2. S-Adenosyl-L-methionine => S-Adenosyl-L-homocysteine. S-Adenosyl-L-methionine + DNA cytosine <=> S-Adenosyl-L-homocysteine + 5-Methylcytosine in DNA (R04858, EC 2.1.1.37). Catalysed by DNA (cytosine-5)-methyltransferase 1: Cyan8802_4356, Cyan8802_0082, Cyan8802_1018, Cyan8802_2666, Cyan8802_2360, Cyan8802_3307.
3. S-Adenosyl-L-homocysteine => L-Homocysteine. S-Adenosyl-L-homocysteine + H2O <=> Adenosine + L-Homocysteine (R00192, EC 3.13.2.1). Catalysed by adenosylhomocysteinase: Cyan8802_2416.
4. L-Serine + L-Homocysteine => L-Cystathionine. Reaction R01290. No gene is listed for this step.

Further reactions
* 1,2-Dihydroxy-5-(methylthio)pent-1-en-3-one => 3-(Methylthio)propanoate. 1,2-Dihydroxy-5-(methylthio)pent-1-en-3-one + Oxygen <=> 3-(Methylthio)propanoate + Formate + CO (R07363, EC 1.13.11.53). Catalysed by 1,2-dihydroxy-3-keto-5-methylthiopentene dioxygenase: Cyan8802_1176.
* L-Aspartate 4-semialdehyde => L-Homocysteine. Hydrogen sulfide + L-Aspartate 4-semialdehyde + 2 Reduced ferredoxin + 2 H+ <=> L-Homocysteine + H2O + 2 Oxidized ferredoxin (R12505, EC 2.8.1.16). Catalysed by L-aspartate semialdehyde sulfurtransferase: Cyan8802_3565; L-aspartate semialdehyde sulfurtransferase ferredoxin: Cyan8802_2339.
* 2-Oxobutanoate <=> (S)-2-Aminobutanoate. (S)-2-Aminobutanoate + 2-Oxoglutarate <=> 2-Oxobutanoate + L-Glutamate (R10991, EC 2.6.1.42). Catalysed by branched-chain amino acid aminotransferase: Cyan8802_3298.
* gamma-L-Glutamyl-L-2-aminobutyrate => Ophthalmate. ATP + gamma-L-Glutamyl-L-2-aminobutyrate + Glycine <=> ADP + Orthophosphate + Ophthalmate (R10994, EC 6.3.2.3). Catalysed by glutathione synthase: Cyan8802_4048.
* 3-Sulfino-L-alanine => 3-Sulfinylpyruvate. 3-Sulfino-L-alanine + 2-Oxoglutarate <=> 3-Sulfinylpyruvate + L-Glutamate (R02619, EC 2.6.1.1). Catalysed by aspartate aminotransferase: Cyan8802_2382.
* Mercaptopyruvate => Pyruvate. Mercaptopyruvate + Thioredoxin <=> Hydrogen sulfide + Pyruvate + Thioredoxin disulfide (R03105, EC 2.8.1.2). Catalysed by thiosulfate/3-mercaptopyruvate sulfurtransferase: Cyan8802_1872, Cyan8802_4339.
* L-Cysteine <=> Mercaptopyruvate. L-Cysteine + 2-Oxoglutarate <=> Mercaptopyruvate + Glutamate (R00896, EC 2.6.1.1). Catalysed by aspartate aminotransferase: Cyan8802_2382.
* L-Cysteate <=> 3-Sulfopyruvate. L-Cysteate + 2-Oxoglutarate <=> 3-Sulfopyruvate + L-Glutamate (R02433, EC 2.6.1.1). Catalysed by aspartate aminotransferase: Cyan8802_2382.
* 3-Phosphonooxypyruvate <=> 3-Phospho-D-glycerate. 3-Phospho-D-glycerate + NAD+ <=> 3-Phosphonooxypyruvate + NADH + H+ (R01513, EC 1.1.1.95). Catalysed by D-3-phosphoglycerate dehydrogenase / 2-oxoglutarate reductase: Cyan8802_2428.
* O-Phospho-L-serine => L-Cysteine. O-Phospho-L-serine + Hydrogen sulfide <=> L-Cysteine + Orthophosphate (R07274, EC 2.5.1.47). Catalysed by cysteine synthase: Cyan8802_2138, Cyan8802_0444.
* L-Methionine S-oxide => L-Methionine. L-Methionine + Thioredoxin disulfide + H2O <=> L-Methionine S-oxide + Thioredoxin (R02025, EC 1.8.4.14). Catalysed by L-methionine (R)-S-oxide reductase: Cyan8802_1377.
* (2R)-3-Sulfolactate <=> 3-Sulfopyruvate. (2R)-3-Sulfolactate + NAD+ <=> 3-Sulfopyruvate + NADH + H+ (R07136, EC 1.1.1.37). Catalysed by malate dehydrogenase: Cyan8802_0539.

The pathway described above: Cysteine and methionine metabolism - Rippkaea orientalis PCC 8802
KEGG pathway cyh00270
Class: Metabolism > Amino acid metabolism

Modules complete in this genome
* Cysteine biosynthesis, serine => cysteine (M00021)
